A KEGG organism pathway
Organism: Mycolicibacter terrae (Prokaryotes > Bacteria > Actinomycetota > Mycolicibacter)
Derived from the reference map by orthology, which does not show that the pathway is active here.

Reaction sequence 1 (genes listed for only part of it)
1) trans-Cinnamate => cis-3-(3-Carboxyethenyl)-3,5-cyclohexadiene-1,2-diol. trans-Cinnamate + Oxygen + NADH + H+ <=> cis-3-(3-Carboxyethenyl)-3,5-cyclohexadiene-1,2-diol + NAD+ (R06783, EC 1.14.12.19). Catalysed by 3-phenylpropionate/trans-cinnamate dioxygenase ferredoxin reductase component: andAa (4434518_01908), camA (4434518_03871), thcD_2 (4434518_03948).
2) cis-3-(3-Carboxyethenyl)-3,5-cyclohexadiene-1,2-diol => trans-2,3-Dihydroxycinnamate. Reaction R06785. No gene is listed for this step.
3) From the substrate of step 1: trans-Cinnamate => trans-3-Hydroxycinnamate. Reaction R06781. No gene is listed for this step.
4) trans-3-Hydroxycinnamate => trans-2,3-Dihydroxycinnamate. Reaction R06787. No gene is listed for this step.
5) trans-2,3-Dihydroxycinnamate => 2-Hydroxy-6-ketononatrienedioate. Reaction R06788. No gene is listed for this step.
6) 2-Hydroxy-6-ketononatrienedioate => 2-Hydroxy-2,4-pentadienoate. 2-Hydroxy-6-ketononatrienedioate + H2O <=> 2-Hydroxy-2,4-pentadienoate + Fumarate (R06789, EC 3.7.1.14). Catalysed by 2-hydroxy-6-oxonona-2,4-dienedioate hydrolase: mhpC_1 (4434518_03465).
7) 2-Hydroxy-2,4-pentadienoate => 4-Hydroxy-2-oxopentanoate. 2-Hydroxy-2,4-pentadienoate + H2O <=> 4-Hydroxy-2-oxopentanoate (R02601, EC 4.2.1.80). Catalysed by 2-keto-4-pentenoate hydratase: mhpD (4434518_03653).
8) 4-Hydroxy-2-oxopentanoate => Acetaldehyde. Acetaldehyde + Pyruvate <=> 4-Hydroxy-2-oxopentanoate (R00750, EC 4.1.3.39). Catalysed by 4-hydroxy 2-oxovalerate aldolase: bphI (4434518_03651).
9) Acetaldehyde => Acetyl-CoA. Acetaldehyde + CoA + NAD+ <=> Acetyl-CoA + NADH + H+ (R00228, EC 1.2.1.10). Catalysed by acetaldehyde dehydrogenase: mhpF_1 (4434518_03652).

Reaction sequence 2 (genes listed for only part of it)
1) Benzoate => (1R,6S)-1,6-Dihydroxycyclohexa-2,4-diene-1-carboxylate. Benzoate + NADH + H+ + Oxygen <=> (1R,6S)-1,6-Dihydroxycyclohexa-2,4-diene-1-carboxylate + NAD+ (R05621, EC 1.14.12.10). Catalysed by benzoate/toluate 1,2-dioxygenase subunit alpha: cbdA (4434518_02877); benzoate/toluate 1,2-dioxygenase subunit beta: cbdB (4434518_02878); benzoate/toluate 1,2-dioxygenase reductase component: cbdC (4434518_02879).
2) (1R,6S)-1,6-Dihydroxycyclohexa-2,4-diene-1-carboxylate => Catechol. Reaction R00813. No gene is listed for this step.
3) New starting compound: Toluate => cis-1,2-Dihydroxy-4-methylcyclohexa-3,5-diene-1-carboxylate. Toluate + Oxygen + NADH + H+ <=> cis-1,2-Dihydroxy-4-methylcyclohexa-3,5-diene-1-carboxylate + NAD+ (R05290, EC 1.14.12.-). Catalysed by benzoate/toluate 1,2-dioxygenase subunit alpha: cbdA; benzoate/toluate 1,2-dioxygenase subunit beta: cbdB; benzoate/toluate 1,2-dioxygenase reductase component: cbdC.
4) cis-1,2-Dihydroxy-4-methylcyclohexa-3,5-diene-1-carboxylate => 4-Methylcatechol. Reaction R05292. No gene is listed for this step.
5) New starting compound: o-Toluate => 1,2-Dihydroxy-6-methylcyclohexa-3,5-dienecarboxylate. o-Toluate + Oxygen + NADH + H+ <=> 1,2-Dihydroxy-6-methylcyclohexa-3,5-dienecarboxylate + NAD+ (R05428, EC 1.14.12.-). Catalysed by benzoate/toluate 1,2-dioxygenase subunit alpha: cbdA; benzoate/toluate 1,2-dioxygenase subunit beta: cbdB; benzoate/toluate 1,2-dioxygenase reductase component: cbdC.
6) 1,2-Dihydroxy-6-methylcyclohexa-3,5-dienecarboxylate => 2,3-Dihydroxytoluene. Reaction R05314. No gene is listed for this step.
7) New starting compound: m-Methylbenzoate => 1,6-Dihydroxy-5-methylcyclohexa-2,4-dienecarboxylate. m-Methylbenzoate + NADH + Oxygen + H+ <=> 1,6-Dihydroxy-5-methylcyclohexa-2,4-dienecarboxylate + NAD+ (R05665, EC 1.14.12.-). Catalysed by benzoate/toluate 1,2-dioxygenase subunit alpha: cbdA; benzoate/toluate 1,2-dioxygenase subunit beta: cbdB; benzoate/toluate 1,2-dioxygenase reductase component: cbdC.
8) 1,6-Dihydroxy-5-methylcyclohexa-2,4-dienecarboxylate => 2,3-Dihydroxytoluene. Reaction R05309. No gene is listed for this step.

Reaction sequence 3 (genes listed for only part of it)
1) Catechol => cis,cis-Muconate. Catechol + Oxygen <=> cis,cis-Muconate (R00817, EC 1.13.11.1). Catalysed by catechol 1,2-dioxygenase: clcA (4434518_02874).
2) cis,cis-Muconate => (S)-5-Oxo-2,5-dihydrofuran-2-acetate. Reaction R06989. No gene is listed for this step.
3) (S)-5-Oxo-2,5-dihydrofuran-2-acetate <=> 2-Oxo-2,3-dihydrofuran-5-acetate (R06990, EC 5.3.3.4). Catalysed by muconolactone D-isomerase: catC (4434518_02873).
4) 2-Oxo-2,3-dihydrofuran-5-acetate => 3-Oxoadipate. 2-Oxo-2,3-dihydrofuran-5-acetate + H2O <=> 3-Oxoadipate (R02991, EC 3.1.1.24). Catalysed by 3-oxoadipate enol-lactonase: catD_1 (4434518_02883); 3-oxoadipate enol-lactonase / 4-carboxymuconolactone decarboxylase: pip_1 (4434518_02664).

Further reactions
E-Phenylitaconyl-CoA => (2S)-[(R)-Hydroxy(phenyl)methyl]succinyl-CoA. E-Phenylitaconyl-CoA + H2O <=> (2S)-[(R)-Hydroxy(phenyl)methyl]succinyl-CoA (R05599, EC 4.2.1.180). Catalysed by (E)-benzylidenesuccinyl-CoA hydratase: caiD_2 (4434518_02926).
Toluene => Benzyl alcohol. Benzyl alcohol + 2 Oxidized ferredoxin + H2O <=> Toluene + Oxygen + 2 Reduced ferredoxin + 2 H+ (R02550, EC 1.14.13.-). Catalysed by toluene monooxygenase system protein A: tmoA (4434518_03550); toluene monooxygenase system protein B: tmoB (4434518_03549); toluene monooxygenase system ferredoxin subunit: tmoC (4434518_03548); toluene monooxygenase system protein D: tmoD (4434518_03547); toluene monooxygenase system protein E: tmoE (4434518_03546).
2-Hydroxycyclohexane-1-carbonyl-CoA => 2-Oxocyclohexane-1-carbonyl-CoA. 2-Hydroxycyclohexane-1-carbonyl-CoA + NAD+ <=> 2-Oxocyclohexane-1-carbonyl-CoA + NADH + H+ (R05582, EC 1.1.1.-). Catalysed by 2-hydroxycyclohexanecarboxyl-CoA dehydrogenase: fabG_5 (4434518_00365), fabG_24 (4434518_03447), fabG_26 (4434518_03529).
Succinate + 2-Hydroxy-2,4-pentadienoate => 2-Hydroxy-6-oxonona-2,4-diene-1,9-dioate. 2-Hydroxy-2,4-pentadienoate + Succinate <=> 2-Hydroxy-6-oxonona-2,4-diene-1,9-dioate + H2O (R02603, EC 3.7.1.14). Catalysed by 2-hydroxy-6-oxonona-2,4-dienedioate hydrolase: mhpC_1.
4-Methylcatechol => 3-Methyl-cis,cis-hexadienedioate. 4-Methylcatechol + Oxygen <=> 3-Methyl-cis,cis-hexadienedioate (R05299, EC 1.13.11.1). Catalysed by catechol 1,2-dioxygenase: clcA.
Toluate => cis-1,2-Dihydroxy-4-methylcyclohexa-3,5-diene-1-carboxylate. Toluate + Oxygen + NADPH + H+ <=> cis-1,2-Dihydroxy-4-methylcyclohexa-3,5-diene-1-carboxylate + NADP+ (R05291, EC 1.14.12.-). Catalysed by benzoate/toluate 1,2-dioxygenase subunit alpha: cbdA; benzoate/toluate 1,2-dioxygenase subunit beta: cbdB; benzoate/toluate 1,2-dioxygenase reductase component: cbdC.
3,4-Dihydroxybenzoate => 3-Carboxy-cis,cis-muconate. 3,4-Dihydroxybenzoate + Oxygen <=> 3-Carboxy-cis,cis-muconate (R01631, EC 1.13.11.3). Catalysed by protocatechuate 3,4-dioxygenase, alpha subunit: pcaG (4434518_02662); protocatechuate 3,4-dioxygenase, beta subunit: pcaH (4434518_02661).
3-Carboxy-cis,cis-muconate => 2-Carboxy-2,5-dihydro-5-oxofuran-2-acetate. 2-Carboxy-2,5-dihydro-5-oxofuran-2-acetate <=> 3-Carboxy-cis,cis-muconate (R03307, EC 5.5.1.2). Catalysed by 3-carboxy-cis,cis-muconate cycloisomerase: pcaB (4434518_02663).
2-Carboxy-2,5-dihydro-5-oxofuran-2-acetate => 2-Oxo-2,3-dihydrofuran-5-acetate. 2-Carboxy-2,5-dihydro-5-oxofuran-2-acetate <=> 2-Oxo-2,3-dihydrofuran-5-acetate + CO2 (R03470, EC 4.1.1.44). Catalysed by 4-carboxymuconolactone decarboxylase: 4434518_03372, 4434518_03478, 4434518_03525, 4434518_03576; 3-oxoadipate enol-lactonase / 4-carboxymuconolactone decarboxylase: pip_1.
Benzoate => (1R,6S)-1,6-Dihydroxycyclohexa-2,4-diene-1-carboxylate. Benzoate + NADPH + H+ + Oxygen <=> (1R,6S)-1,6-Dihydroxycyclohexa-2,4-diene-1-carboxylate + NADP+ (R05622, EC 1.14.12.10). Catalysed by benzoate/toluate 1,2-dioxygenase subunit alpha: cbdA; benzoate/toluate 1,2-dioxygenase subunit beta: cbdB; benzoate/toluate 1,2-dioxygenase reductase component: cbdC.
Toluene => 3-Cresol. Toluene + Oxygen + NADPH + H+ <=> 3-Cresol + NADP+ + H2O (R03562, EC 1.14.13.-). Catalysed by toluene monooxygenase system protein A: tmoA; toluene monooxygenase system protein B: tmoB; toluene monooxygenase system ferredoxin subunit: tmoC; toluene monooxygenase system protein D: tmoD; toluene monooxygenase system protein E: tmoE.
Toluene => 4-Cresol. Toluene + NADH + H+ + Oxygen <=> 4-Cresol + NAD+ + H2O (R05666, EC 1.14.13.236). Catalysed by toluene monooxygenase system protein A: tmoA; toluene monooxygenase system protein B: tmoB; toluene monooxygenase system ferredoxin subunit: tmoC; toluene monooxygenase system protein D: tmoD; toluene monooxygenase system protein E: tmoE.
Phenol => 4-Hydroxybenzoate. 4-Hydroxybenzoate <=> Phenol + CO2 (R01238, EC 4.1.1.61). Catalysed by flavin prenyltransferase: bsdB (4434518_02985).
Cyclohexanone => epsilon-Caprolactone. Cyclohexanone + Oxygen + NADPH + H+ <=> epsilon-Caprolactone + NADP+ + H2O (R02231, EC 1.14.13.22). Catalysed by cyclohexanone monooxygenase: hapE_1 (4434518_00103), pamO_5 (4434518_03498).
epsilon-Caprolactone => 6-Hydroxyhexanoic acid. epsilon-Caprolactone + H2O <=> 6-Hydroxyhexanoic acid (R03751, EC 3.1.1.83). Catalysed by epsilon-lactone hydrolase: lipU_1 (4434518_00874), mlhB (4434518_03885).
3,4-Dihydroxy-9,10-secoandrosta-1,3,5(10)-triene-9,17-dione => 3-Hydroxy-5,9,17-trioxo-4,5:9,10-disecoandrosta-1(10),2-dien-4-oate. 3,4-Dihydroxy-9,10-secoandrosta-1,3,5(10)-triene-9,17-dione + Oxygen <=> 3-Hydroxy-5,9,17-trioxo-4,5:9,10-disecoandrosta-1(10),2-dien-4-oate (R04597, EC 1.13.11.25). Catalysed by 3,4-dihydroxy-9,10-secoandrosta-1,3,5(10)-triene-9,17-dione 4,5-dioxygenase: bphC (4434518_03728).
(4R,7R)-4-Isopropenyl-7-methyl-2-oxo-oxepanone => (3R)-6-Hydroxy-3-isopropenyl-heptanoate. (4R,7R)-4-Isopropenyl-7-methyl-2-oxo-oxepanone + H2O <=> (3R)-6-Hydroxy-3-isopropenyl-heptanoate (R06390, EC 3.1.1.83). Catalysed by epsilon-lactone hydrolase: lipU_1, mlhB.
Phenylpropanoate => cis-3-(Carboxy-ethyl)-3,5-cyclo-hexadiene-1,2-diol. Phenylpropanoate + Oxygen + NADH + H+ <=> cis-3-(Carboxy-ethyl)-3,5-cyclo-hexadiene-1,2-diol + NAD+ (R06782, EC 1.14.12.19). Catalysed by 3-phenylpropionate/trans-cinnamate dioxygenase ferredoxin reductase component: andAa, camA, thcD_2.
1-Hydroxymethylnaphthalene => 1-Naphthaldehyde. 1-Hydroxymethylnaphthalene + NAD+ <=> 1-Naphthaldehyde + NADH + H+ (R06917, EC 1.1.1.1). Catalysed by S-(hydroxymethyl)glutathione dehydrogenase / alcohol dehydrogenase: adhB_1 (4434518_00136), adhB_2 (4434518_03589); alcohol dehydrogenase, propanol-preferring: adhA_1 (4434518_01900).
(2-Naphthyl)methanol => 2-Naphthaldehyde. (2-Naphthyl)methanol + NAD+ <=> 2-Naphthaldehyde + NADH + H+ (R06927, EC 1.1.1.1). Catalysed by S-(hydroxymethyl)glutathione dehydrogenase / alcohol dehydrogenase: adhB_1, adhB_2; alcohol dehydrogenase, propanol-preferring: adhA_1.
2-Fluorobenzoate => 6-Fluorocyclohexadiene-cis,cis-1,2-diol-1-carboxylate. 2-Fluorobenzoate + NADH + H+ + Oxygen <=> 6-Fluorocyclohexadiene-cis,cis-1,2-diol-1-carboxylate + NAD+ (R08101, EC 1.14.12.10). Catalysed by benzoate/toluate 1,2-dioxygenase subunit alpha: cbdA; benzoate/toluate 1,2-dioxygenase subunit beta: cbdB; benzoate/toluate 1,2-dioxygenase reductase component: cbdC.
3-Fluorobenzoate => 5-Fluorocyclohexadiene-cis,cis-1,2-diol-1-carboxylate. 3-Fluorobenzoate + NADH + H+ + Oxygen <=> 5-Fluorocyclohexadiene-cis,cis-1,2-diol-1-carboxylate + NAD+ (R08109, EC 1.14.12.10). Catalysed by benzoate/toluate 1,2-dioxygenase subunit alpha: cbdA; benzoate/toluate 1,2-dioxygenase subunit beta: cbdB; benzoate/toluate 1,2-dioxygenase reductase component: cbdC.
4-Fluorobenzoate => 4-Fluorocyclohexadiene-cis,cis-1,2-diol-1-carboxylate. 4-Fluorobenzoate + NADH + H+ + Oxygen <=> 4-Fluorocyclohexadiene-cis,cis-1,2-diol-1-carboxylate + NAD+ (R08110, EC 1.14.12.10). Catalysed by benzoate/toluate 1,2-dioxygenase subunit alpha: cbdA; benzoate/toluate 1,2-dioxygenase subunit beta: cbdB; benzoate/toluate 1,2-dioxygenase reductase component: cbdC.

The pathway described above: Degradation of aromatic compounds - Mycolicibacter terrae
KEGG pathway mter01220
Class: Pathway map
